One subsystem of GCA_009680455.1 (dienerlab/2026_strain_course), a genome-scale metabolic model of an organism or community that the file does not name: 14 reactions and 3 genes.

reaction | equation | compartment | EC | gene rule | PMID
Ribulose Phosphate 3 Epimerase | L-ribulose-5-phosphate <=> L-Xylulose 5-phosphate | cytosol | 5.1.3.1 | WKRD01000002_1_130 | -
D-ribose-5-phosphate aldose-ketose-isomerase | ribose-5-phosphate <=> D-Ribulose5-phosphate | cytosol | 5.3.1.6 | - | -
D-Ribulose-5-phosphate 3-epimerase | D-Ribulose5-phosphate <=> D-Xylulose5-phosphate | cytosol | 5.1.3.1 | WKRD01000002_1_130 | -
D-Fructose 6-phosphate:D-glyceraldehyde-3-phosphate glycolaldehyde transferase | D-fructose-6-phosphate + Glyceraldehyde3-phosphate <=> D-Xylulose5-phosphate + D-Erythrose4-phosphate | cytosol | 2.2.1.1 | WKRD01000002_1_334 | -
Sedoheptulose-7-phosphate:D-glyceraldehyde-3-phosphate glycolaldehyde transferase | Glyceraldehyde3-phosphate + Sedoheptulose7-phosphate <=> ribose-5-phosphate + D-Xylulose5-phosphate | cytosol | 2.2.1.1 | WKRD01000002_1_334 | -
sedoheptulose-7-phosphate:D-glyceraldehyde-3-phosphate glycolaldehydetransferase | ribose-5-phosphate + Aminofructose 6-phosphate <=> Sedoheptulose7-phosphate + Iminoerythrose 4-phosphate | cytosol | 2.2.1.1 | WKRD01000002_1_334 | -
sedoheptulose-7-phosphate:D-glyceraldehyde-3-phosphate glyceronetransferase | Glyceraldehyde3-phosphate + Sedoheptulose7-phosphate <=> D-fructose-6-phosphate + D-Erythrose4-phosphate | cytosol | 2.2.1.2 | WKRD01000010_1_29 | -
beta-D-Fructose 6-phosphate:D-glyceraldehyde-3-phosphate glycolaldehyde transferase | Glyceraldehyde3-phosphate + 6-O-phosphonato-beta-D-fructofuranose <=> D-Xylulose5-phosphate + D-Erythrose4-phosphate | cytosol | 2.2.1.1 | WKRD01000002_1_334 | -
D-xylulose-5-phosphate:thiamin diphosphate glycolaldehydetransferase | TPP + D-Xylulose5-phosphate <=> Glyceraldehyde3-phosphate + 2-(1,2-Dihydroxyethyl)-TPP | cytosol | 2.2.1.1 | WKRD01000002_1_334 | -
Sedoheptulose-7-phosphate:D-glyceraldehyde-3-phosphate glycolaldehyde transferase | Glyceraldehyde3-phosphate + Sedoheptulose7-phosphate <=> D-Xylulose5-phosphate + alpha-D-Ribose 5-phosphate | cytosol | 2.2.1.1 | WKRD01000002_1_334 | -
D-ribose-5-phosphate aldose-ketose-isomerase | alpha-D-Ribose 5-phosphate <=> D-Ribulose5-phosphate | cytosol | 5.3.1.6 | - | -
sedoheptulose-7-phosphate:D-glyceraldehyde-3-phosphate glycolaldehydetransferase | Aminofructose 6-phosphate + alpha-D-Ribose 5-phosphate <=> Sedoheptulose7-phosphate + Iminoerythrose 4-phosphate | cytosol | 2.2.1.1 | WKRD01000002_1_334 | -
D-Sedoheptulose-7-phosphate:thiamin diphosphate glycolaldehydetransferase | TPP + Sedoheptulose7-phosphate <=> ribose-5-phosphate + 2-(1,2-Dihydroxyethyl)-TPP | cytosol | 2.2.1.1 | WKRD01000002_1_334 | -
D-Sedoheptulose-7-phosphate:thiamin diphosphate glycolaldehydetransferase | TPP + Sedoheptulose7-phosphate <=> 2-(1,2-Dihydroxyethyl)-TPP + alpha-D-Ribose 5-phosphate | cytosol | 2.2.1.1 | WKRD01000002_1_334 | -

Genes: WKRD01000002_1_334, WKRD01000002_1_130, WKRD01000010_1_29

Subsystem: pentose phosphate pathway (non-oxidative branch)